AGORA2 Staphylococcus epidermidis NIHLM057: Lysine metabolism
Organism: Staphylococcus epidermidis NIHLM057
12 reactions and 17 genes.

- N2-Acetyl-L-aminoadipyl-delta-phosphate + NADPH -> N2-Acetyl-L-aminoadipate semialdehyde + NADP+ + phosphate in the cytosol. Lysine biosynthesis AAA pathway 2/AcetylCoA to Lysine, encoded by HMPREF9989_RS07390 or WP_002457472.1.
- H2O + Lysopine + NADP+ <-> H+ + L-lysine + NADPH + Pyruvate in the cytosol. N2-(D-1-carboxylethyl)-L-lysine:NADP+ oxidoreductase (L-lysine-forming), encoded by HMPREF9989_RS07880 or proC [WP_001831307.1].
- H+ + L-lysine -> 1,5-Diaminopentane + CO2 in the cytosol. lysine decarboxylase (EC 4.1.1.18), encoded by HMPREF9989_RS11510.
- L-Aspartate 4-semialdehyde + Pyruvate <-> 4-hydroxy-tetrahydrodipicolinate + H2O + H+ in the cytosol. 4-hydroxy-tetrahydrodipicolinate synthase, encoded by 979205.3.1461.peg.
- 4-hydroxy-tetrahydrodipicolinate + H+ + NADH <-> H2O + NAD+ + 2,3,4,5-Tetrahydrodipicolinate in the cytosol. 4-hydroxy-tetrahydrodipicolinate reductase, encoded by 979205.3.1462.peg.
- L-glutamate + H2O + H+ + 2,3,4,5-Tetrahydrodipicolinate -> LL-2,6-Diaminoheptanedioate + 2-Oxoglutarate in the cytosol. L,L-diaminopimelate aminotransferase (irreversible), encoded by 979205.3.1463.peg.
- LL-2,6-Diaminoheptanedioate <-> meso-2,6-Diaminoheptanedioate in the cytosol. diaminopimelate epimerase (EC 5.1.1.7), encoded by HMPREF9989_RS07415.
- meso-2,6-Diaminoheptanedioate + H+ -> CO2 + L-lysine in the cytosol. diaminopimelate decarboxylase (EC 4.1.1.20), encoded by 979205.3.1329_21.peg or 979205.3.1721_22.peg or 979205.3.2086_21.peg.
- 2-Oxoglutarate + N6-Acetyl-LL-2,6-diaminoheptanedioate <-> N Acetyl L 2 amino 6 oxopimelate + L-glutamate in the cytosol. Acetyl-L,L-diaminopimelate aminotransferase (EC 2.6.1.-), encoded by 979205.3.1464.peg or 979205.3.1823.peg.
- D-lysine <-> 2,5-Diaminohexanoate in the cytosol. D-2,6-Diaminohexanoic acid 5,6-aminomutase, encoded by WP_002496999.1.
- H2O + N6-Acetyl-LL-2,6-diaminoheptanedioate -> LL-2,6-Diaminoheptanedioate + Acetate in the cytosol. N-acetyl-L,L-diaminopimelate deacetylase irreversible, encoded by 979205.3.1465_18.peg.
- 2-Oxocarboxylate + D-lysine <-> 6-amino-2-oxohexanoic acid + D-Amino acid + H+ in the cytosol. D-Lysine:2-oxocarboxylate aminotransferase, encoded by WP_002474955.1.